One subsystem of SRR9220383.asm1 (Gibbons-Lab/2021_microbiome_course_data), a genome-scale metabolic model of an organism or community that the file does not name: 12 reactions and 15 genes.
The model file names no subsystems; reactions are grouped by the subsystem or pathway that their identifiers have in BiGG, VMH, KEGG or MetaCyc, so a group may be only a fragment of its pathway.

1. (S)-alpha-hydroxyglutarate dehydrogenase, EC 1.1.1.272, 1.1.1.399
   (S)-2-Hydroxyglutarate + Nicotinamide adenine dinucleotide <-> 2-Oxoglutarate + H+ + Nicotinamide adenine dinucleotide - reduced  (cytosol)
   Genes: k141_14_90

2. Glycerate kinase, EC 2.7.1.165, 2.7.1.31
   ATP + (R)-Glycerate -> D-Glycerate 2-phosphate + ADP + H+  (cytosol)
   Genes: k141_14_184

3. Homoserine dehydrogenase  NADH   irreversible, EC 1.1.1.3
   L-Aspartate 4-semialdehyde + H+ + Nicotinamide adenine dinucleotide - reduced -> L-Homoserine + Nicotinamide adenine dinucleotide  (cytosol)
   Genes: k141_18_8

4. Phosphoglycerate dehydrogenase, EC 1.1.1.95
   3-Phospho-D-glycerate + Nicotinamide adenine dinucleotide -> 3-Phosphohydroxypyruvate + H+ + Nicotinamide adenine dinucleotide - reduced  (cytosol)
   Genes: k141_10_79 or k141_14_90 or k141_15_146

5. Phosphoserine transaminase, EC 2.6.1.52
   3-Phosphohydroxypyruvate + L-Glutamate -> 2-Oxoglutarate + O-Phospho-L-serine  (cytosol)
   Genes: k141_15_228

6. Phosphoserine phosphatase (L-serine), EC 3.1.3.3
   H2O + O-Phospho-L-serine -> Phosphate + L-Serine  (cytosol)
   Genes: k141_12_455 or k141_4_27 or (k141_12_455 and k141_21_136)

7. Glycine hydroxymethyltransferase, reversible, EC 2.1.2.1
   L-Serine + 5,6,7,8-Tetrahydrofolate <-> Glycine + H2O + 5,10-Methylenetetrahydrofolate  (cytosol)
   Genes: k141_10_5

8. L-serine deaminase, EC 4.3.1.15, 4.3.1.17, 4.3.1.19
   L-Serine -> Ammonium + Pyruvate  (cytosol)
   Genes: k141_12_335 or k141_9_11

9. Phospho-L-serine phosphatase (periplasmic), EC 3.1.3.3
   H2O + O-Phospho-L-serine -> Phosphate + L-Serine  (periplasm)
   Genes: k141_11_64

10. Sarcosine oxidase, EC 1.5.3.1
   H2O + O2 + Sarcosine -> Formaldehyde + Glycine + Hydrogen peroxide  (cytosol)

11. D-serine deaminase, EC 4.3.1.18
   D-Serine -> Ammonium + Pyruvate  (cytosol)
   Genes: k141_12_335

12. L-threonine dehydrogenase, EC 1.1.1.103
   Nicotinamide adenine dinucleotide + L-Threonine -> L-2-Amino-3-oxobutanoate + H+ + Nicotinamide adenine dinucleotide - reduced  (cytosol)
   Genes: k141_12_153 or k141_15_247

Subsystem: Glycine and Serine Metabolism